Beta-alanine metabolism in Salmonella enterica subsp enterica serovar Typhimurium str 14028S
Subsystem of AGORA2 Salmonella enterica subsp enterica serovar Typhimurium str 14028S, a genome-scale metabolic model of Salmonella enterica subsp enterica serovar Typhimurium str 14028S, version 2.01. It holds 9 reactions and 17 genes.

reaction | equation | compartment | EC | gene rule | PMID
1, 3-Diaminopropane:Oxygen Oxidoreductase (Deaminating) | trimethylenediaminium + H2O + O2 => beta-Aminopropion aldehyde + Hydrogen peroxide + Ammonium | cytosol | - | WP_001094307.1 | -
Beta-Aminopropion Aldehyde:NAD+ Oxidoreductase | beta-Aminopropion aldehyde + H2O + NAD+ => beta-alanine + 2 H+ + NADH | cytosol | - | WP_001097680.1 or WP_000183985.1 or STM14_RS16710 or WP_000153505.1 | -
beta-Alanyl-N(pai)-methyl-L-histidine hydrolase | Anserine + H2O <=> 3-Methylhistidine + beta-alanine | cytosol | - | WP_000444529.1 | -
N-(D-1-carboxyethyl)-beta-alanine:NAD+ oxidoreductase(beta-alanine-forming) | beta-Alanopine + H2O + NAD+ <=> beta-alanine + H+ + NADH + Pyruvate | cytosol | - | STM14_RS01015 or WP_000624379.1 | -
N-Acetyl-beta-alanine amidohydrolase | H2O + N-Acetyl-beta-alanine <=> Acetate + beta-alanine | cytosol | - | WP_000271186.1 or STM14_RS04025 | -
Aminobutyraldehyde Dehydrogenase | 4-Aminobutanal + H2O + NAD+ => 4-Aminobutanoate + 2 H+ + NADH | cytosol | 1.2.1.-, 1.2.1.19, 1.2.1.3 | (WP_000153505.1 or STM14_RS16710 or WP_000183985.1 or WP_001097680.1) or STM14_RS08860 or (STM14_RS18755 or WP_000799940.1 or WP_001289141.1) | -
4-Aminobutyraldehyde:nad[c]+ oxidoreductase | 4-Aminobutanal + H2O + NADP+ <=> 4-Aminobutanoate + 2 H+ + NADPH | cytosol | 1.2.1.3 | WP_000183985.1 or WP_001097680.1 or WP_000153505.1 or STM14_RS16710 | -
Aspartate 1-Decarboxylase | L-aspartate + H+ => beta-alanine + CO2 | cytosol | 4.1.1.11, 4.1.1.15 | 588858.6.328.peg | -
beta-Alanyl-CoA cmmonia-lyase | beta-Alanyl-CoA <=> H+ + Ammonium + acryloyl-CoA(4-) | cytosol | - | STM14_RS21680 or WP_001230051.1 | -

Genes: WP_001094307.1, WP_000153505.1, STM14_RS16710, WP_000183985.1, WP_001097680.1, STM14_RS08860, STM14_RS18755, WP_000799940.1, WP_001289141.1, 588858.6.328.peg, STM14_RS21680, WP_001230051.1, WP_000444529.1, STM14_RS01015, WP_000624379.1, WP_000271186.1, STM14_RS04025